# Cardiolipin Biosynthesis CL(i-13:0/i-16:0/i-13:0/i-22:0) (SMP0058327, PW059252)

Organism: Homo sapiens
Category: Disease

## Description
Cardiolipin (CL) is an important component of the inner mitochondrial membrane where it constitutes about 20% of the total lipid composition. It is essential for the optimal function of numerous enzymes that are involved in mitochondrial energy metabolism. (Wikipedia) Cardiolipin biosynthesis occurs mainly in the mitochondria, but there also exists an alternative synthesis route for CDP-diacylglycerol that takes place in the endoplasmic reticulum. This second route may supplement this pathway. All membrane-localized enzymes are coloured dark green in the image. First, dihydroxyacetone phosphate (or glycerone phosphate) from glycolysis is used by the cytosolic enzyme glycerol-3-phosphate dehydrogenase [NAD(+)] to synthesize sn-glycerol 3-phosphate. Second, the mitochondrial outer membrane enzyme glycerol-3-phosphate acyltransferase esterifies an acyl-group to the sn-1 position of sn-glycerol 3-phosphate to form 1-acyl-sn-glycerol 3-phosphate (lysophosphatidic acid or LPA). Third, the enzyme 1-acyl-sn-glycerol-3-phosphate acyltransferase converts LPA into phosphatidic acid (PA or 1,2-diacyl-sn-glycerol 3-phosphate) by esterifying an acyl-group to the sn-2 position of the glycerol backbone. PA is then transferred to the inner mitochondrial membrane to continue cardiolipin synthesis. Fourth, magnesium-dependent phosphatidate cytidylyltransferase catalyzes the conversion of PA into CDP-diacylglycerol. Fifth, CDP-diacylglycerol--glycerol-3-phosphate 3-phosphatidyltransferase synthesizes phosphatidylglycerophosphate (PGP). Sixth, phosphatidylglycerophosphatase and protein-tyrosine phosphatase dephosphorylates PGP to form phosphatidylglycerol (PG). Last, cardiolipin synthase catalyzes the synthesis of cardiolipin by transferring a phosphatidyl group from a second CDP-diacylglycerol to PG. It requires a divalent metal cation cofactor. Newly synthesized cardiolipins undergo remodeling, a process carried out by the enzyme tafazzin. A mutated tafazzin gene disrupts this post-synthetic remodeling and causes Barth syndrome (BTHS), an X-linked human disease (PMID: 16973164). BTHS patients seem to lack acyl specificity and consequently, many potential cardiolipin species can exist (PMID: 16226238).

## Reactions
1. NADH + Dihydroxyacetone phosphate + Hydrogen Ion => NAD + Glycerol 3-phosphate; enzyme: Glycerol-3-phosphate dehydrogenase [NAD(+)], cytoplasmic (GPD1)
2. Isotridecanoyl-CoA + Glycerol 3-phosphate => Coenzyme A + LPA(i-13:0/0:0); enzyme: Glycerol-3-phosphate acyltransferase 1, mitochondrial (GPAM)
3. LPA(i-13:0/0:0) + Isohexadecanoyl-CoA => Coenzyme A + PA(i-13:0/i-16:0); enzyme: 1-acyl-sn-glycerol-3-phosphate acyltransferase epsilon (AGPAT5)
4. PA(i-13:0/i-16:0) + Cytidine triphosphate => CDP-DG(i-13:0/i-16:0) + Pyrophosphate; enzyme: Phosphatidate cytidylyltransferase 2 (CDS2); EC 2.7.7.41
5. CDP-DG(i-13:0/i-16:0) + Glycerol 3-phosphate => Cytidine monophosphate + PGP(i-13:0/i-16:0); enzyme: CDP-diacylglycerol--glycerol-3-phosphate 3-phosphatidyltransferase, mitochondrial (PGS1); EC 2.7.8.5
6. Water + PGP(i-13:0/i-16:0) => PG(i-13:0/i-16:0) + Phosphate; enzyme: Phosphatidylglycerophosphatase and protein-tyrosine phosphatase 1 (PTPMT1)
7. PG(i-13:0/i-16:0) + CDP-DG(i-13:0/i-22:0) => Cytidine monophosphate + CL(i-13:0/i-16:0/i-13:0/i-22:0); enzyme: Cardiolipin synthase (CRLS1)

## Linked pathways
Glycolysis via Dihydroxyacetone phosphate

## Proteins
Phosphatidate cytidylyltransferase 2 (CDS2, O95674); Cardiolipin synthase (CRLS1, Q9UJA2); CDP-diacylglycerol--glycerol-3-phosphate 3-phosphatidyltransferase, mitochondrial (PGS1, Q32NB8); Glycerol-3-phosphate acyltransferase 1, mitochondrial (GPAM, Q9HCL2); Glycerol-3-phosphate dehydrogenase [NAD(+)], cytoplasmic (GPD1, P21695); Phosphatidylglycerophosphatase and protein-tyrosine phosphatase 1 (PTPMT1, Q8WUK0); 1-acyl-sn-glycerol-3-phosphate acyltransferase epsilon (AGPAT5, Q9NUQ2)

## Metabolites
CDP-DG(i-13:0/i-16:0); CDP-DG(i-13:0/i-22:0); CL(i-13:0/i-16:0/i-13:0/i-22:0); Coenzyme A; Cytidine monophosphate; Cytidine triphosphate; Dihydroxyacetone phosphate; Glycerol 3-phosphate; Hydrogen Ion; Isohexadecanoyl-CoA; Isotridecanoyl-CoA; LPA(i-13:0/0:0); NAD; NADH; PA(i-13:0/i-16:0); PG(i-13:0/i-16:0); PGP(i-13:0/i-16:0); Phosphate; Pyrophosphate; Water

## References
PMID 16678169, PMID 21173190, PMID 22409430, PMID 18238778, PMID 16460752, PMID 24549054, PMID 7772607, PMID 14702039, PMID 17974005